Pathway: Carbon metabolism - Lysinibacillus sp. PLM2
KEGG pathway lyp01200
Organism: Lysinibacillus sp. PLM2 (Prokaryotes > Bacteria > Bacilli > Lysinibacillus)
Projected from a reference pathway through KEGG orthologs, so not all of it need apply to this organism.
Class: Pathway map

Citrate cycle (TCA cycle, Krebs cycle) (module M00009, complete in this genome):
1) Acetyl-CoA + Oxaloacetate <=> Citrate. Citrate + CoA <=> Acetyl-CoA + H2O + Oxaloacetate (R00351, EC 2.3.3.1, 2.3.3.5). Catalysed by citrate synthase: citZ (MTP04_27070).
2) Citrate => Isocitrate. Citrate <=> cis-Aconitate + H2O (R01325, EC 4.2.1.3). Catalysed by aconitate hydratase: citB_1 (MTP04_18550), citB_2 (MTP04_29950). Then: Isocitrate <=> cis-Aconitate + H2O (R01900, EC 4.2.1.3). Catalysed by aconitate hydratase: citB_1, citB_2. Alternatively: Citrate <=> Isocitrate (R01324, EC 4.2.1.3). Catalysed by aconitate hydratase: citB_1, citB_2.
3) Isocitrate => 2-Oxoglutarate. Isocitrate + NADP+ <=> Oxalosuccinate + NADPH + H+ (R01899, EC 1.1.1.42). Catalysed by isocitrate dehydrogenase: MTP04_27060. Then: Oxalosuccinate <=> 2-Oxoglutarate + CO2 (R00268, EC 1.1.1.42). Catalysed by isocitrate dehydrogenase: MTP04_27060. Alternatively: Isocitrate + NADP+ <=> 2-Oxoglutarate + CO2 + NADPH + H+ (R00267, EC 1.1.1.42). Catalysed by isocitrate dehydrogenase: MTP04_27060.
4) 2-Oxoglutarate + Enzyme N6-(lipoyl)lysine => [Dihydrolipoyllysine-residue succinyltransferase] S-succinyldihydrolipoyllysine. 2-Oxoglutarate + Thiamin diphosphate <=> 3-Carboxy-1-hydroxypropyl-ThPP + CO2 (R00621, EC 1.2.4.2). Catalysed by 2-oxoglutarate dehydrogenase E1 component: odhA (MTP04_17130). Then: 3-Carboxy-1-hydroxypropyl-ThPP + Enzyme N6-(lipoyl)lysine <=> [Dihydrolipoyllysine-residue succinyltransferase] S-succinyldihydrolipoyllysine + Thiamin diphosphate (R03316, EC 1.2.4.2). Catalysed by 2-oxoglutarate dehydrogenase E1 component: odhA. Alternatively: 2-Oxoglutarate + Enzyme N6-(lipoyl)lysine <=> [Dihydrolipoyllysine-residue succinyltransferase] S-succinyldihydrolipoyllysine + CO2 (R01700, EC 1.2.4.2). Catalysed by 2-oxoglutarate dehydrogenase E1 component: odhA.
5) [Dihydrolipoyllysine-residue succinyltransferase] S-succinyldihydrolipoyllysine => Succinyl-CoA + Enzyme N6-(dihydrolipoyl)lysine. Succinyl-CoA + Enzyme N6-(dihydrolipoyl)lysine <=> CoA + [Dihydrolipoyllysine-residue succinyltransferase] S-succinyldihydrolipoyllysine (R02570, EC 2.3.1.61). Catalysed by 2-oxoglutarate dehydrogenase E2 component (dihydrolipoamide succinyltransferase): odhB (MTP04_17140).
6) Enzyme N6-(dihydrolipoyl)lysine => Enzyme N6-(lipoyl)lysine. Enzyme N6-(dihydrolipoyl)lysine + NAD+ <=> Enzyme N6-(lipoyl)lysine + NADH + H+ (R07618, EC 1.8.1.4). Catalysed by dihydrolipoyl dehydrogenase: pdhD (MTP04_11200), MTP04_21740.
- Alternative to steps 4-5: 2-Oxoglutarate <=> Succinyl-CoA. 2 Reduced ferredoxin + Succinyl-CoA + CO2 + 2 H+ <=> 2 Oxidized ferredoxin + 2-Oxoglutarate + CoA (R01197, EC 1.2.7.11, 1.2.7.3). Catalysed by 2-oxoglutarate/2-oxoacid ferredoxin oxidoreductase subunit alpha: porA (MTP04_13730); 2-oxoglutarate/2-oxoacid ferredoxin oxidoreductase subunit beta: MTP04_13740.
7) Succinyl-CoA <=> Succinate. ATP + Succinate + CoA <=> ADP + Orthophosphate + Succinyl-CoA (R00405, EC 6.2.1.5). Catalysed by succinyl-CoA synthetase alpha subunit: sucD (MTP04_12550); succinyl-CoA synthetase beta subunit: sucC (MTP04_12540). Alternatively: Succinyl-CoA + Acetate <=> Acetyl-CoA + Succinate (R10343, EC 2.8.3.18). Catalysed by succinyl-CoA:acetate CoA-transferase: MTP04_19170, MTP04_35560.
8) Succinate <=> Fumarate. Quinone + Succinate <=> Hydroquinone + Fumarate (R02164, EC 1.3.5.1). Catalysed by succinate dehydrogenase flavoprotein subunit: sdhA (MTP04_26380); succinate dehydrogenase iron-sulfur subunit: sdhB (MTP04_26370); succinate dehydrogenase cytochrome b subunit: sdhC (MTP04_26390).
9) Fumarate <=> (S)-Malate. (S)-Malate <=> Fumarate + H2O (R01082, EC 4.2.1.2). Catalysed by fumarate hydratase, class I: MTP04_32130; fumarate hydratase, class II: fumC (MTP04_01270).
10) (S)-Malate => Oxaloacetate. (S)-Malate + NAD+ <=> Oxaloacetate + NADH + H+ (R00342, EC 1.1.1.37). Catalysed by malate dehydrogenase: mdh (MTP04_27050). Alternatively: (S)-Malate + Quinone <=> Oxaloacetate + Hydroquinone (R00361, EC 1.1.5.4). Catalysed by malate dehydrogenase (quinone): mqo (MTP04_19210).

Glycolysis, core module involving three-carbon compounds (module M00002, complete in this genome):
1) Glycerone phosphate <=> D-Glyceraldehyde 3-phosphate. D-Glyceraldehyde 3-phosphate <=> Glycerone phosphate (R01015, EC 5.3.1.1). Catalysed by triosephosphate isomerase (TIM): tpiA (MTP04_30330).
2) D-Glyceraldehyde 3-phosphate <=> 3-Phospho-D-glyceroyl phosphate. D-Glyceraldehyde 3-phosphate + Orthophosphate + NAD+ <=> 3-Phospho-D-glyceroyl phosphate + NADH + H+ (R01061, EC 1.2.1.12, 1.2.1.59). Catalysed by glyceraldehyde 3-phosphate dehydrogenase (phosphorylating): gapA (MTP04_30350); glyceraldehyde-3-phosphate dehydrogenase (NAD(P)+) (phosphorylating): gap (MTP04_26910). Alternatively: D-Glyceraldehyde 3-phosphate + Orthophosphate + NADP+ <=> 3-Phospho-D-glyceroyl phosphate + NADPH + H+ (R01063, EC 1.2.1.59). Catalysed by glyceraldehyde-3-phosphate dehydrogenase (NAD(P)+) (phosphorylating): gap.
3) 3-Phospho-D-glyceroyl phosphate <=> 3-Phospho-D-glycerate. ATP + 3-Phospho-D-glycerate <=> ADP + 3-Phospho-D-glyceroyl phosphate (R01512, EC 2.7.2.3). Catalysed by phosphoglycerate kinase: pgk (MTP04_30340).
4) 3-Phospho-D-glycerate <=> 2-Phospho-D-glycerate. 2-Phospho-D-glycerate <=> 3-Phospho-D-glycerate (R01518, EC 5.4.2.12). Catalysed by 2,3-bisphosphoglycerate-independent phosphoglycerate mutase: gpmI (MTP04_30320).
5) 2-Phospho-D-glycerate <=> Phosphoenolpyruvate. 2-Phospho-D-glycerate <=> Phosphoenolpyruvate + H2O (R00658, EC 4.2.1.11). Catalysed by enolase 1/2/3: eno (MTP04_30310).
6) Phosphoenolpyruvate => Pyruvate. ATP + Pyruvate <=> ADP + Phosphoenolpyruvate (R00200, EC 2.7.1.40). Catalysed by pyruvate kinase: pyk (MTP04_27100).

Pentose phosphate pathway, non-oxidative phase, fructose-6P => ribose-5P (module M00007, complete in this genome):
1) D-Fructose 6-phosphate + D-Glyceraldehyde 3-phosphate <=> D-Erythrose 4-phosphate + D-Xylulose 5-phosphate (R01067, EC 2.2.1.1). Catalysed by transketolase: MTP04_14430.
2) D-Erythrose 4-phosphate + D-Fructose 6-phosphate <=> Sedoheptulose 7-phosphate + D-Glyceraldehyde 3-phosphate. Sedoheptulose 7-phosphate + D-Glyceraldehyde 3-phosphate <=> D-Erythrose 4-phosphate + D-Fructose 6-phosphate (R08575, EC 2.2.1.2). Catalysed by transaldolase: tal (MTP04_07290).
3) Sedoheptulose 7-phosphate + D-Glyceraldehyde 3-phosphate <=> D-Ribose 5-phosphate + D-Xylulose 5-phosphate (R01641, EC 2.2.1.1). Catalysed by transketolase: MTP04_14430.
4) D-Xylulose 5-phosphate <=> D-Ribulose 5-phosphate. D-Ribulose 5-phosphate <=> D-Xylulose 5-phosphate (R01529, EC 5.1.3.1). Catalysed by ribulose-phosphate 3-epimerase: rpe (MTP04_12270).
5) D-Ribulose 5-phosphate <=> D-Ribose 5-phosphate. D-Ribose 5-phosphate <=> D-Ribulose 5-phosphate (R01056, EC 5.3.1.6). Catalysed by ribose 5-phosphate isomerase A: rpiA (MTP04_27810); ribose 5-phosphate isomerase B: ywlF (MTP04_07440).

Glyoxylate cycle (module M00012, complete in this genome):
1) Acetyl-CoA + Oxaloacetate <=> Citrate. Reaction R00351 (citZ), as in step 1 of module M00009.
2) Citrate => cis-Aconitate. Reaction R01325 (citB_1, citB_2), as in step 2 of module M00009.
3) cis-Aconitate => Isocitrate. Reaction R01900 (citB_1, citB_2), as in step 2 of module M00009.
4) Isocitrate => Glyoxylate. Isocitrate <=> Succinate + Glyoxylate (R00479, EC 4.1.3.1). Catalysed by isocitrate/methylisocitrate lyase: MTP04_00890.
5) Acetyl-CoA + Glyoxylate <=> (S)-Malate. (S)-Malate + CoA <=> Acetyl-CoA + H2O + Glyoxylate (R00472, EC 2.3.3.9). Catalysed by malate synthase: aceB (MTP04_00900).
6) (S)-Malate <=> Oxaloacetate. Reaction R00342 (mdh), as in step 10 of module M00009.

Glycine cleavage system (module M00621, complete in this genome):
1) Glycine + Lipoylprotein <=> [Protein]-S8-aminomethyldihydrolipoyllysine + CO2 (R03425, EC 1.4.4.2). Catalysed by glycine cleavage system P protein (glycine dehydrogenase) subunit 1: gcvPA (MTP04_22140); glycine cleavage system P protein (glycine dehydrogenase) subunit 2: gcvPB (MTP04_22130).
2) [Protein]-S8-aminomethyldihydrolipoyllysine + Tetrahydrofolate <=> Dihydrolipoylprotein + 5,10-Methylenetetrahydrofolate + Ammonia (R04125, EC 2.1.2.10). Catalysed by glycine cleavage system T protein (aminomethyltransferase): gcvT (MTP04_22150).
3) Dihydrolipoylprotein => Lipoylprotein. Dihydrolipoylprotein + NAD+ <=> Lipoylprotein + NADH + H+ (R03815, EC 1.8.1.4). Catalysed by dihydrolipoyl dehydrogenase: pdhD, MTP04_21740.
4) From the substrate of step 2: Glycine + Tetrahydrofolate => Ammonia + 5,10-Methylenetetrahydrofolate. Glycine + Tetrahydrofolate + NAD+ <=> 5,10-Methylenetetrahydrofolate + Ammonia + CO2 + NADH + H+ (R01221, EC 1.4.1.27). Catalysed by glycine cleavage system P protein (glycine dehydrogenase) subunit 1: gcvPA; glycine cleavage system P protein (glycine dehydrogenase) subunit 2: gcvPB; dihydrolipoyl dehydrogenase: pdhD, MTP04_21740; glycine cleavage system T protein (aminomethyltransferase): gcvT; glycine cleavage system H protein: gcvH (MTP04_28910).

Serine biosynthesis, glycerate-3P => serine (module M00020, complete in this genome):
1) 3-Phospho-D-glycerate => 3-Phosphonooxypyruvate. 3-Phospho-D-glycerate + NAD+ <=> 3-Phosphonooxypyruvate + NADH + H+ (R01513, EC 1.1.1.95). Catalysed by D-3-phosphoglycerate dehydrogenase / 2-oxoglutarate reductase: MTP04_04830, MTP04_27710, serA (MTP04_30990).
2) 3-Phosphonooxypyruvate => O-Phospho-L-serine. O-Phospho-L-serine + 2-Oxoglutarate <=> 3-Phosphonooxypyruvate + L-Glutamate (R04173, EC 2.6.1.52). Catalysed by phosphoserine aminotransferase: serC (MTP04_30940).
3) O-Phospho-L-serine => L-Serine. O-Phospho-L-serine + H2O <=> L-Serine + Orthophosphate (R00582, EC 3.1.3.3). Catalysed by phosphoserine phosphatase: ysaA (MTP04_31010).

Cysteine biosynthesis, serine => cysteine (module M00021, complete in this genome):
1) L-Serine => O-Acetyl-L-serine. L-Serine + Acetyl-CoA <=> O-Acetyl-L-serine + CoA (R00586, EC 2.3.1.30). Catalysed by serine O-acetyltransferase: MTP04_05280.
2) O-Acetyl-L-serine + Hydrogen sulfide => L-Cysteine. O-Acetyl-L-serine + Hydrogen sulfide <=> L-Cysteine + Acetate (R00897, EC 2.5.1.47). Catalysed by cysteine synthase: cysK (MTP04_00790).

Reductive pentose phosphate cycle (Calvin cycle) (module M00165, partly present):
1) CO2 + D-Ribulose 1,5-bisphosphate => 3-Phospho-D-glycerate. Reaction R00024. No gene is listed for this step.
2) 3-Phospho-D-glycerate <=> 3-Phospho-D-glyceroyl phosphate. Reaction R01512 (pgk), as in step 3 of module M00002.
3) 3-Phospho-D-glyceroyl phosphate <=> D-Glyceraldehyde 3-phosphate. Reaction R01061 (gapA, gap), as in step 2 of module M00002. Alternatively: Reaction R01063 (gap), as in step 2 of module M00002.
4) D-Glyceraldehyde 3-phosphate <=> Glycerone phosphate. Reaction R01015 (tpiA), as in step 1 of module M00002.
5) D-Glyceraldehyde 3-phosphate + Glycerone phosphate <=> D-Fructose 1,6-bisphosphate. D-Fructose 1,6-bisphosphate <=> Glycerone phosphate + D-Glyceraldehyde 3-phosphate (R01068, EC 4.1.2.13). Catalysed by fructose-bisphosphate aldolase, class II: MTP04_07280, fbaA (MTP04_29570).
6) D-Fructose 1,6-bisphosphate => D-Fructose 6-phosphate. D-Fructose 1,6-bisphosphate + H2O <=> D-Fructose 6-phosphate + Orthophosphate (R00762, EC 3.1.3.11). Catalysed by fructose-1,6-bisphosphatase II: MTP04_07310.
7) D-Fructose 6-phosphate + D-Glyceraldehyde 3-phosphate <=> D-Erythrose 4-phosphate + D-Xylulose 5-phosphate. Reaction R01067 (MTP04_14430), as in step 1 of module M00007.
8) D-Erythrose 4-phosphate + Glycerone phosphate => Sedoheptulose 1,7-bisphosphate. Sedoheptulose 1,7-bisphosphate <=> Glycerone phosphate + D-Erythrose 4-phosphate (R01829, EC 4.1.2.13). Catalysed by fructose-bisphosphate aldolase, class II: MTP04_07280, fbaA.
9) From the product of step 7: D-Erythrose 4-phosphate + D-Fructose 6-phosphate <=> Sedoheptulose 7-phosphate + D-Glyceraldehyde 3-phosphate. Reaction R08575 (tal), as in step 2 of module M00007.
10) From the product of step 8: Sedoheptulose 1,7-bisphosphate => Sedoheptulose 7-phosphate. Reaction R01845. No gene is listed for this step.
11) Sedoheptulose 7-phosphate + D-Glyceraldehyde 3-phosphate <=> D-Ribose 5-phosphate + D-Xylulose 5-phosphate. Reaction R01641 (MTP04_14430), as in step 3 of module M00007.
12) D-Ribose 5-phosphate <=> D-Ribulose 5-phosphate. Reaction R01056 (rpiA, ywlF), as in step 5 of module M00007.
13) From the product of step 11: D-Xylulose 5-phosphate <=> D-Ribulose 5-phosphate. Reaction R01529 (rpe), as in step 4 of module M00007.
14) D-Ribulose 5-phosphate => D-Ribulose 1,5-bisphosphate. Reaction R01523. No gene is listed for this step.

Glycolysis (Embden-Meyerhof pathway), glucose => pyruvate (module M00001, partly present):
1) alpha-D-Glucose => alpha-D-Glucose 6-phosphate. Reaction R01786 or R02189 or R09085. No gene is listed for this step.
2) alpha-D-Glucose 6-phosphate <=> D-Fructose 6-phosphate (R13199, EC 5.3.1.9). Catalysed by glucose-6-phosphate isomerase: pgi (MTP04_09750).
3) D-Fructose 6-phosphate => D-Fructose 1,6-bisphosphate. ATP + D-Fructose 6-phosphate <=> ADP + D-Fructose 1,6-bisphosphate (R00756, EC 2.7.1.11). Catalysed by 6-phosphofructokinase 1: pfkA (MTP04_27110).
4) D-Fructose 1,6-bisphosphate <=> Glycerone phosphate + D-Glyceraldehyde 3-phosphate. Reaction R01068 (MTP04_07280, fbaA), as in step 5 of module M00165.
5) Glycerone phosphate <=> D-Glyceraldehyde 3-phosphate. Reaction R01015 (tpiA), as in step 1 of module M00002.
6) D-Glyceraldehyde 3-phosphate <=> 3-Phospho-D-glyceroyl phosphate. Reaction R01061 (gapA, gap), as in step 2 of module M00002. Alternatively: Reaction R01063 (gap), as in step 2 of module M00002.
7) 3-Phospho-D-glyceroyl phosphate <=> 3-Phospho-D-glycerate. Reaction R01512 (pgk), as in step 3 of module M00002.
8) 3-Phospho-D-glycerate <=> 2-Phospho-D-glycerate. Reaction R01518 (gpmI), as in step 4 of module M00002.
9) 2-Phospho-D-glycerate <=> Phosphoenolpyruvate. Reaction R00658 (eno), as in step 5 of module M00002.
10) Phosphoenolpyruvate => Pyruvate. Reaction R00200 (pyk), as in step 6 of module M00002.

Pentose phosphate pathway (Pentose phosphate cycle) (module M00004, partly present):
1) beta-D-Glucose 6-phosphate => D-Glucono-1,5-lactone 6-phosphate. Reaction R02736 or R10907. No gene is listed for this step.
2) D-Glucono-1,5-lactone 6-phosphate => 6-Phospho-D-gluconate. Reaction R02035. No gene is listed for this step.
3) 6-Phospho-D-gluconate => D-Ribulose 5-phosphate. 6-Phospho-D-gluconate + NADP+ <=> D-Ribulose 5-phosphate + CO2 + NADPH + H+ (R01528, EC 1.1.1.44). Catalysed by 6-phosphogluconate dehydrogenase: MTP04_27850. Alternatively: 6-Phospho-D-gluconate + NAD+ <=> D-Ribulose 5-phosphate + CO2 + NADH + H+ (R10221, EC 1.1.1.343). Catalysed by 6-phosphogluconate dehydrogenase: MTP04_27850.
4) D-Ribulose 5-phosphate <=> D-Xylulose 5-phosphate. Reaction R01529 (rpe), as in step 4 of module M00007.
5) From the product of step 3: D-Ribulose 5-phosphate <=> D-Ribose 5-phosphate. Reaction R01056 (rpiA, ywlF), as in step 5 of module M00007.
6) D-Ribose 5-phosphate + D-Xylulose 5-phosphate <=> Sedoheptulose 7-phosphate + D-Glyceraldehyde 3-phosphate. Reaction R01641 (MTP04_14430), as in step 3 of module M00007.
7) Sedoheptulose 7-phosphate + D-Glyceraldehyde 3-phosphate <=> D-Erythrose 4-phosphate + D-Fructose 6-phosphate. Reaction R08575 (tal), as in step 2 of module M00007.
8) D-Erythrose 4-phosphate + D-Xylulose 5-phosphate <=> D-Fructose 6-phosphate + D-Glyceraldehyde 3-phosphate. Reaction R01067 (MTP04_14430), as in step 1 of module M00007.
9) D-Fructose 6-phosphate <=> alpha-D-Glucose 6-phosphate. Reaction R13199 (pgi), as in step 2 of module M00001.
10) alpha-D-Glucose 6-phosphate <=> beta-D-Glucose 6-phosphate (R02739, EC 5.3.1.9). Catalysed by glucose-6-phosphate isomerase: pgi.

Reductive citrate cycle (Arnon-Buchanan cycle) (module M00173, partly present):
1) Acetyl-CoA <=> Pyruvate. 2 Reduced ferredoxin + Acetyl-CoA + CO2 + 2 H+ <=> 2 Oxidized ferredoxin + Pyruvate + CoA (R01196, EC 1.2.7.11). Catalysed by 2-oxoglutarate/2-oxoacid ferredoxin oxidoreductase subunit alpha: porA; 2-oxoglutarate/2-oxoacid ferredoxin oxidoreductase subunit beta: MTP04_13740.
2) Pyruvate => Phosphoenolpyruvate. Reaction R00199 or R00206. No gene is listed for this step.
3) Phosphoenolpyruvate => Oxaloacetate. Reaction R00345. No gene is listed for this step.
- Alternative to steps 2-3: Pyruvate => Oxaloacetate. ATP + Pyruvate + HCO3- <=> ADP + Orthophosphate + Oxaloacetate (R00344, EC 6.4.1.1). Catalysed by pyruvate carboxylase: pyc (MTP04_11410).
4) Oxaloacetate <=> (S)-Malate. Reaction R00342 (mdh), as in step 10 of module M00009.
5) (S)-Malate <=> Fumarate. Reaction R01082 (MTP04_32130, fumC), as in step 9 of module M00009.
6) Fumarate <=> Succinate. Reaction R02164 (sdhA, sdhB, sdhC), as in step 8 of module M00009.
7) Succinate <=> Succinyl-CoA. Reaction R00405 (sucD, sucC), as in step 7 of module M00009.
8) Succinyl-CoA <=> 2-Oxoglutarate. Reaction R01197 (porA, MTP04_13740), as in the alternative to steps 4-5 of module M00009.
9) 2-Oxoglutarate <=> Isocitrate. Reaction R00267 (MTP04_27060), as in step 3 of module M00009.
10) Isocitrate => cis-Aconitate. Reaction R01900 (citB_1, citB_2), as in step 2 of module M00009.
11) cis-Aconitate => Citrate. Reaction R01325 (citB_1, citB_2), as in step 2 of module M00009.
12) Citrate => (3S)-Citryl-CoA. Reaction R01322. No gene is listed for this step.
13) (3S)-Citryl-CoA => Oxaloacetate + Acetyl-CoA. Reaction R00354. No gene is listed for this step.

Semi-phosphorylative Entner-Doudoroff pathway, gluconate => glycerate-3P (module M00308, partly present):
1) D-Gluconic acid => 2-Dehydro-3-deoxy-D-gluconate. Reaction R01538. No gene is listed for this step.
2) 2-Dehydro-3-deoxy-D-gluconate => 2-Dehydro-3-deoxy-6-phospho-D-gluconate. ATP + 2-Dehydro-3-deoxy-D-gluconate <=> ADP + 2-Dehydro-3-deoxy-6-phospho-D-gluconate (R01541, EC 2.7.1.45). Catalysed by 2-dehydro-3-deoxygluconokinase: MTP04_27840.
3) 2-Dehydro-3-deoxy-6-phospho-D-gluconate <=> D-Glyceraldehyde 3-phosphate + Pyruvate (R05605, EC 4.1.2.14). Catalysed by 2-dehydro-3-deoxyphosphogluconate aldolase / (4S)-4-hydroxy-2-oxoglutarate aldolase: MTP04_27830.
4) D-Glyceraldehyde 3-phosphate <=> 3-Phospho-D-glyceroyl phosphate. Reaction R01061 (gapA, gap), as in step 2 of module M00002. Alternatively: Reaction R01063 (gap), as in step 2 of module M00002.
5) 3-Phospho-D-glyceroyl phosphate <=> 3-Phospho-D-glycerate. Reaction R01512 (pgk), as in step 3 of module M00002.

Propanoyl-CoA metabolism, propanoyl-CoA => succinyl-CoA (module M00741, partly present):
1) Propanoyl-CoA => (S)-Methylmalonyl-CoA. ATP + Propanoyl-CoA + HCO3- <=> ADP + Orthophosphate + (S)-Methylmalonyl-CoA (R01859, EC 6.4.1.3). Catalysed by propionyl-CoA carboxylase beta subunit: MTP04_21640.
2) (S)-Methylmalonyl-CoA => (R)-Methylmalonyl-CoA. (R)-Methylmalonyl-CoA <=> (S)-Methylmalonyl-CoA (R02765, EC 5.1.99.1). Catalysed by methylmalonyl-CoA/ethylmalonyl-CoA epimerase: MTP04_21650.
3) (R)-Methylmalonyl-CoA <=> Succinyl-CoA (R00833, EC 5.4.99.2). Catalysed by methylmalonyl-CoA mutase: MTP04_21690, mcm2 (MTP04_21700).

Further reactions:
- Acetyl-CoA => Malonyl-CoA. ATP + Acetyl-CoA + HCO3- <=> ADP + Orthophosphate + Malonyl-CoA (R00742, EC 6.4.1.2). Catalysed by acetyl-CoA carboxylase, biotin carboxylase subunit: accC_1 (MTP04_20920), accC_2 (MTP04_21970); acetyl-CoA carboxylase carboxyl transferase subunit alpha: accA (MTP04_27120); acetyl-CoA carboxylase carboxyl transferase subunit beta: accB_3 (MTP04_27130); acetyl-CoA carboxylase biotin carboxyl carrier protein: accB_1 (MTP04_20910), accB_2 (MTP04_21980).
- (S)-3-Hydroxybutanoyl-CoA <=> Acetoacetyl-CoA. (S)-3-Hydroxybutanoyl-CoA + NAD+ <=> Acetoacetyl-CoA + NADH + H+ (R01975, EC 1.1.1.35). Catalysed by 3-hydroxyacyl-CoA dehydrogenase: MTP04_28950.
- Acetoacetyl-CoA <=> Acetyl-CoA. 2 Acetyl-CoA <=> CoA + Acetoacetyl-CoA (R00238, EC 2.3.1.9). Catalysed by acetyl-CoA C-acetyltransferase: atoB (MTP04_07180), MTP04_23220.
- (2S)-Ethylmalonyl-CoA <=> (2R)-Ethylmalonyl-CoA (R09979, EC 5.1.99.1). Catalysed by methylmalonyl-CoA/ethylmalonyl-CoA epimerase: MTP04_21650.
- Hydrogen peroxide => Oxygen. 2 Hydrogen peroxide <=> Oxygen + 2 H2O (R00009, EC 1.11.1.6). Catalysed by catalase: MTP04_01190, katX (MTP04_32520).
- Glycine => L-Serine. 5,10-Methylenetetrahydrofolate + Glycine + H2O <=> Tetrahydrofolate + L-Serine (R00945, EC 2.1.2.1). Catalysed by glycine hydroxymethyltransferase: glyA (MTP04_07460).
- (S)-Malate <=> Pyruvate. (S)-Malate + NAD+ <=> Pyruvate + CO2 + NADH + H+ (R00214, EC 1.1.1.38). Catalysed by malate dehydrogenase (oxaloacetate-decarboxylating): ytsJ (MTP04_15730).
- Acetate => Acetyl-CoA. ATP + Acetate + CoA <=> AMP + Diphosphate + Acetyl-CoA (R00235, EC 6.2.1.1). Catalysed by acetyl-CoA synthetase: acsA_1 (MTP04_27330), acsA_2 (MTP04_27510).
- 10-Formyltetrahydrofolate => 5,10-Methenyltetrahydrofolate. 5,10-Methenyltetrahydrofolate + H2O <=> 10-Formyltetrahydrofolate + H+ (R01655, EC 3.5.4.9). Catalysed by methylenetetrahydrofolate dehydrogenase (NADP+) / methenyltetrahydrofolate cyclohydrolase: folD (MTP04_21920).
- 5,10-Methenyltetrahydrofolate => 5,10-Methylenetetrahydrofolate. 5,10-Methylenetetrahydrofolate + NADP+ <=> 5,10-Methenyltetrahydrofolate + NADPH (R01220, EC 1.5.1.5). Catalysed by methylenetetrahydrofolate dehydrogenase (NADP+) / methenyltetrahydrofolate cyclohydrolase: folD.
- Propanoyl-CoA => Propenoyl-CoA. Electron-transferring flavoprotein + Propanoyl-CoA <=> Reduced electron-transferring flavoprotein + Propenoyl-CoA (R04432, EC 1.3.8.1). Catalysed by butyryl-CoA dehydrogenase: MTP04_07210.
- 3-Oxopropanoate => Acetyl-CoA. 3-Oxopropanoate + CoA + NAD+ <=> Acetyl-CoA + CO2 + NADH + H+ (R00705, EC 1.2.1.18, 1.2.1.27). Catalysed by malonate-semialdehyde dehydrogenase (acetylating) / methylmalonate-semialdehyde dehydrogenase: iolA2_1 (MTP04_29600), iolA2_2 (MTP04_36640).
- 3-Oxopropanoate => Acetyl-CoA. 3-Oxopropanoate + CoA + NADP+ <=> Acetyl-CoA + CO2 + NADPH + H+ (R00706, EC 1.2.1.18). Catalysed by malonate-semialdehyde dehydrogenase (acetylating) / methylmalonate-semialdehyde dehydrogenase: iolA2_1, iolA2_2.
- Oxaloacetate => Phosphoenolpyruvate. ATP + Oxaloacetate <=> ADP + Phosphoenolpyruvate + CO2 (R00341, EC 4.1.1.49). Catalysed by phosphoenolpyruvate carboxykinase (ATP): pckA (MTP04_28110).
- D-Ribose 5-phosphate <=> 5-Phospho-alpha-D-ribose 1-diphosphate. ATP + D-Ribose 5-phosphate <=> AMP + 5-Phospho-alpha-D-ribose 1-diphosphate (R01049, EC 2.7.6.1). Catalysed by ribose-phosphate pyrophosphokinase: prs (MTP04_00580).
- (Z)-But-2-ene-1,2,3-tricarboxylate <=> (2S,3R)-3-Hydroxybutane-1,2,3-tricarboxylate. (2S,3R)-3-Hydroxybutane-1,2,3-tricarboxylate <=> (Z)-But-2-ene-1,2,3-tricarboxylate + H2O (R04425, EC 4.2.1.99). Catalysed by aconitate hydratase A / 2-methylisocitrate dehydratase: citB_1, citB_2.
- Pyruvate => Acetyl-CoA. Pyruvate + CoA + NAD+ <=> Acetyl-CoA + CO2 + NADH + H+ (R00209, EC 1.2.1.104). Catalysed by pyruvate dehydrogenase E1 component subunit alpha: pdhA (MTP04_11170); pyruvate dehydrogenase E1 component subunit beta: pdhB (MTP04_11180); dihydrolipoyl dehydrogenase: pdhD, MTP04_21740; pyruvate dehydrogenase E2 component (dihydrolipoyllysine-residue acetyltransferase): pdhC (MTP04_11190).
- Butanoyl-CoA => Crotonoyl-CoA. Butanoyl-CoA + FAD <=> FADH2 + Crotonoyl-CoA (R01175, EC 1.3.8.1). Catalysed by butyryl-CoA dehydrogenase: MTP04_07210.
- (S)-3-Hydroxybutanoyl-CoA <=> Acetoacetyl-CoA. (S)-3-Hydroxybutanoyl-CoA + NADP+ <=> Acetoacetyl-CoA + NADPH + H+ (R01976, EC 1.1.1.157). Catalysed by 3-hydroxybutyryl-CoA dehydrogenase: MTP04_04940, hbd (MTP04_07190).
- 2-Oxoglutarate => Succinyl-CoA. 2-Oxoglutarate + CoA + NAD+ <=> Succinyl-CoA + CO2 + NADH + H+ (R08549, EC 1.2.1.105). Catalysed by 2-oxoglutarate dehydrogenase E1 component: odhA; dihydrolipoyl dehydrogenase: pdhD, MTP04_21740; 2-oxoglutarate dehydrogenase E2 component (dihydrolipoamide succinyltransferase): odhB.
- alpha-D-Glucose 6-phosphate <=> beta-D-Fructose 6-phosphate (R02740, EC 5.3.1.9). Catalysed by glucose-6-phosphate isomerase: pgi.
- L-Serine => Ammonia + Pyruvate. L-Serine <=> Pyruvate + Ammonia (R00220, EC 4.3.1.19). Catalysed by threonine dehydratase: ilvA (MTP04_06770), eutB (MTP04_21340), MTP04_23680.
- Formaldehyde => Formate. S-(Hydroxymethyl)glutathione + NAD+ <=> S-Formylglutathione + NADH + H+ (R06983, EC 1.1.1.284). Catalysed by S-(hydroxymethyl)glutathione dehydrogenase / alcohol dehydrogenase: adhB (MTP04_19350).

Other genes on the map:
- prpB (MTP04_29910): 2-methylisocitrate lyase [K03417; EC 4.1.3.30]

Modules complete in this genome:
- Serine biosynthesis, glycerate-3P => serine (M00020)
- Cysteine biosynthesis, serine => cysteine (M00021)
- Citrate cycle, first carbon oxidation, oxaloacetate => 2-oxoglutarate (M00010)
- Citrate cycle, second carbon oxidation, 2-oxoglutarate => oxaloacetate (M00011)
- Glyoxylate cycle (M00012)
- Glycolysis, core module involving three-carbon compounds (M00002)
- PRPP biosynthesis, ribose-5P => PRPP (M00005)
- Pentose phosphate pathway, non-oxidative phase, fructose-6P => ribose-5P (M00007)
- Citrate cycle (TCA cycle, Krebs cycle) (M00009)
- Glycine cleavage system (M00621)
- Pyruvate oxidation, pyruvate => acetyl-CoA (M00307)
